Pathway: Biosynthesis of secondary metabolites - Sphingopyxis sp. MG (part 1 of 3)
KEGG pathway spho01110
Organism: Sphingopyxis sp. MG (Prokaryotes > Bacteria > Alphaproteobacteria > Sphingopyxis)
The steps and any description are KEGG's general ones. This genome's genes are matched to them by orthology.
Class: Pathway map

Valine/isoleucine biosynthesis, pyruvate => valine / 2-oxobutanoate => isoleucine (module M00019, complete in this genome)
1. Pyruvate <=> (S)-2-Acetolactate. (S)-2-Acetolactate + CO2 <=> 2 Pyruvate (R00226, EC 2.2.1.6). Catalysed by acetolactate synthase I/II/III large subunit: C3E99_03535, C3E99_05315, ilvB (C3E99_05840), C3E99_12420, C3E99_12650; acetolactate synthase I/III small subunit: C3E99_05835.
2. (S)-2-Acetolactate <=> 3-Hydroxy-3-methyl-2-oxobutanoic acid (R05071, EC 1.1.1.86). Catalysed by ketol-acid reductoisomerase: C3E99_05830.
3. 3-Hydroxy-3-methyl-2-oxobutanoic acid <=> (R)-2,3-Dihydroxy-3-methylbutanoate. (R)-2,3-Dihydroxy-3-methylbutanoate + NADP+ <=> 3-Hydroxy-3-methyl-2-oxobutanoic acid + NADPH + H+ (R04440, EC 1.1.1.86). Catalysed by ketol-acid reductoisomerase: C3E99_05830.
  Alternative to steps 2-3: (S)-2-Acetolactate => (R)-2,3-Dihydroxy-3-methylbutanoate. (R)-2,3-Dihydroxy-3-methylbutanoate + NADP+ <=> (S)-2-Acetolactate + NADPH + H+ (R04439, EC 1.1.1.86). Catalysed by ketol-acid reductoisomerase: C3E99_05830.
4. (R)-2,3-Dihydroxy-3-methylbutanoate <=> 3-Methyl-2-oxobutanoic acid. (R)-2,3-Dihydroxy-3-methylbutanoate <=> 3-Methyl-2-oxobutanoic acid + H2O (R04441, EC 4.2.1.9). Catalysed by dihydroxy-acid dehydratase: C3E99_09210.
5. 3-Methyl-2-oxobutanoic acid <=> L-Valine. L-Valine + 2-Oxoglutarate <=> 3-Methyl-2-oxobutanoic acid + L-Glutamate (R01214, EC 2.6.1.42). Catalysed by branched-chain amino acid aminotransferase: C3E99_01540, C3E99_08940.
6. New starting compound: 2-Oxobutanoate <=> (S)-2-Aceto-2-hydroxybutanoate. Pyruvate + 2-Oxobutanoate <=> (S)-2-Aceto-2-hydroxybutanoate + CO2 (R08648, EC 2.2.1.6). Catalysed by acetolactate synthase I/II/III large subunit: C3E99_03535, C3E99_05315, ilvB, C3E99_12420, C3E99_12650; acetolactate synthase I/III small subunit: C3E99_05835.
7. (S)-2-Aceto-2-hydroxybutanoate <=> (R)-3-Hydroxy-3-methyl-2-oxopentanoate (R05069, EC 1.1.1.86). Catalysed by ketol-acid reductoisomerase: C3E99_05830.
8. (R)-3-Hydroxy-3-methyl-2-oxopentanoate <=> (R)-2,3-Dihydroxy-3-methylpentanoate. (R)-2,3-Dihydroxy-3-methylpentanoate + NADP+ <=> (R)-3-Hydroxy-3-methyl-2-oxopentanoate + NADPH + H+ (R05068, EC 1.1.1.86). Catalysed by ketol-acid reductoisomerase: C3E99_05830.
9. (R)-2,3-Dihydroxy-3-methylpentanoate <=> (S)-3-Methyl-2-oxopentanoic acid. (R)-2,3-Dihydroxy-3-methylpentanoate <=> (S)-3-Methyl-2-oxopentanoic acid + H2O (R05070, EC 4.2.1.9). Catalysed by dihydroxy-acid dehydratase: C3E99_09210.
10. (S)-3-Methyl-2-oxopentanoic acid <=> L-Isoleucine. L-Isoleucine + 2-Oxoglutarate <=> (S)-3-Methyl-2-oxopentanoic acid + L-Glutamate (R02199, EC 2.6.1.42). Catalysed by branched-chain amino acid aminotransferase: C3E99_01540, C3E99_08940.

Histidine biosynthesis, PRPP => histidine (module M00026, complete in this genome)
1. 5-Phospho-alpha-D-ribose 1-diphosphate <=> 1-(5-Phospho-D-ribosyl)-ATP. 1-(5-Phospho-D-ribosyl)-ATP + Diphosphate <=> ATP + 5-Phospho-alpha-D-ribose 1-diphosphate (R01071, EC 2.4.2.17). Catalysed by ATP phosphoribosyltransferase: C3E99_04730; ATP phosphoribosyltransferase regulatory subunit: C3E99_03185.
2. 1-(5-Phospho-D-ribosyl)-ATP <=> Phosphoribosyl-AMP. 1-(5-Phospho-D-ribosyl)-ATP + H2O <=> Phosphoribosyl-AMP + Diphosphate (R04035, EC 3.6.1.31). Catalysed by phosphoribosyl-ATP pyrophosphohydrolase: C3E99_16075.
3. Phosphoribosyl-AMP <=> 5-(5-Phospho-D-ribosylaminoformimino)-1-(5-phosphoribosyl)-imidazole-4-carboxamide. Phosphoribosyl-AMP + H2O <=> 5-(5-Phospho-D-ribosylaminoformimino)-1-(5-phosphoribosyl)-imidazole-4-carboxamide (R04037, EC 3.5.4.19). Catalysed by phosphoribosyl-AMP cyclohydrolase: C3E99_07345.
4. 5-(5-Phospho-D-ribosylaminoformimino)-1-(5-phosphoribosyl)-imidazole-4-carboxamide <=> N-(5'-Phospho-D-1'-ribulosylformimino)-5-amino-1-(5''-phospho-D-ribosyl)-4-imidazolecarboxamide (R04640, EC 5.3.1.16). Catalysed by phosphoribosylformimino-5-aminoimidazole carboxamide ribotide isomerase: hisA (C3E99_13790).
5. N-(5'-Phospho-D-1'-ribulosylformimino)-5-amino-1-(5''-phospho-D-ribosyl)-4-imidazolecarboxamide <=> D-erythro-1-(Imidazol-4-yl)glycerol 3-phosphate. N-(5'-Phospho-D-1'-ribulosylformimino)-5-amino-1-(5''-phospho-D-ribosyl)-4-imidazolecarboxamide + L-Glutamine <=> D-erythro-1-(Imidazol-4-yl)glycerol 3-phosphate + 1-(5'-Phosphoribosyl)-5-amino-4-imidazolecarboxamide + L-Glutamate (R04558, EC 4.3.2.10). Catalysed by imidazole glycerol-phosphate synthase subunit HisF: C3E99_07035, C3E99_13785; imidazole glycerol-phosphate synthase subunit HisH: hisH (C3E99_07030), C3E99_13795.
6. D-erythro-1-(Imidazol-4-yl)glycerol 3-phosphate <=> 3-(Imidazol-4-yl)-2-oxopropyl phosphate. D-erythro-1-(Imidazol-4-yl)glycerol 3-phosphate <=> 3-(Imidazol-4-yl)-2-oxopropyl phosphate + H2O (R03457, EC 4.2.1.19). Catalysed by imidazoleglycerol-phosphate dehydratase: C3E99_13800.
7. 3-(Imidazol-4-yl)-2-oxopropyl phosphate <=> L-Histidinol phosphate. L-Histidinol phosphate + 2-Oxoglutarate <=> 3-(Imidazol-4-yl)-2-oxopropyl phosphate + L-Glutamate (R03243, EC 2.6.1.9). Catalysed by histidinol-phosphate aminotransferase: C3E99_17205.
8. L-Histidinol phosphate <=> L-Histidinol. L-Histidinol phosphate + H2O <=> L-Histidinol + Orthophosphate (R03013, EC 3.1.3.15). Catalysed by histidinol-phosphatase: hisN (C3E99_18145).
9. L-Histidinol <=> L-Histidinal. L-Histidinol + NAD+ <=> L-Histidinal + NADH + H+ (R03012, EC 1.1.1.23). Catalysed by histidinol dehydrogenase: hisD (C3E99_04735).
10. L-Histidinal <=> L-Histidine. L-Histidinal + H2O + NAD+ <=> L-Histidine + NADH + H+ (R01163, EC 1.1.1.23). Catalysed by histidinol dehydrogenase: hisD.

Shikimate pathway, phosphoenolpyruvate + erythrose-4P => chorismate (module M00022, complete in this genome)
1. Phosphoenolpyruvate + D-Erythrose 4-phosphate <=> 2-Dehydro-3-deoxy-D-arabino-heptonate 7-phosphate. Phosphoenolpyruvate + D-Erythrose 4-phosphate + H2O <=> 2-Dehydro-3-deoxy-D-arabino-heptonate 7-phosphate + Orthophosphate (R01826, EC 2.5.1.54). Catalysed by 3-deoxy-7-phosphoheptulonate synthase: C3E99_01140.
2. 2-Dehydro-3-deoxy-D-arabino-heptonate 7-phosphate <=> 3-Dehydroquinate. 2-Dehydro-3-deoxy-D-arabino-heptonate 7-phosphate <=> 3-Dehydroquinate + Orthophosphate (R03083, EC 4.2.3.4). Catalysed by 3-dehydroquinate synthase: C3E99_13560.
3. 3-Dehydroquinate <=> 3-Dehydroshikimate. 3-Dehydroquinate <=> 3-Dehydroshikimate + H2O (R03084, EC 4.2.1.10). Catalysed by 3-dehydroquinate dehydratase II: C3E99_02975, C3E99_10720.
4. 3-Dehydroshikimate <=> Shikimate. Shikimate + NADP+ <=> 3-Dehydroshikimate + NADPH + H+ (R02413, EC 1.1.1.25). Catalysed by shikimate dehydrogenase: aroE (C3E99_17845).
5. Shikimate <=> Shikimate 3-phosphate. ATP + Shikimate <=> ADP + Shikimate 3-phosphate (R02412, EC 2.7.1.71). Catalysed by shikimate kinase: C3E99_13555.
6. Shikimate 3-phosphate <=> 5-O-(1-Carboxyvinyl)-3-phosphoshikimate. Phosphoenolpyruvate + Shikimate 3-phosphate <=> Orthophosphate + 5-O-(1-Carboxyvinyl)-3-phosphoshikimate (R03460, EC 2.5.1.19). Catalysed by 3-phosphoshikimate 1-carboxyvinyltransferase: aroA (C3E99_06120).
7. 5-O-(1-Carboxyvinyl)-3-phosphoshikimate <=> Chorismate. 5-O-(1-Carboxyvinyl)-3-phosphoshikimate <=> Chorismate + Orthophosphate (R01714, EC 4.2.3.5). Catalysed by chorismate synthase: C3E99_03635.

Tryptophan biosynthesis, chorismate => tryptophan (module M00023, complete in this genome)
1. Chorismate <=> Anthranilate. Chorismate + Ammonia <=> Anthranilate + Pyruvate + H2O (R00985, EC 4.1.3.27). Catalysed by anthranilate synthase component I: trpE (C3E99_09305); anthranilate synthase component II: C3E99_09315. Alternatively: Chorismate + L-Glutamine <=> Anthranilate + Pyruvate + L-Glutamate (R00986, EC 4.1.3.27). Catalysed by anthranilate synthase component I: trpE; anthranilate synthase component II: C3E99_09315.
2. Anthranilate <=> N-(5-Phospho-D-ribosyl)anthranilate. N-(5-Phospho-D-ribosyl)anthranilate + Diphosphate <=> Anthranilate + 5-Phospho-alpha-D-ribose 1-diphosphate (R01073, EC 2.4.2.18). Catalysed by anthranilate phosphoribosyltransferase: trpD (C3E99_09320).
3. N-(5-Phospho-D-ribosyl)anthranilate <=> 1-(2-Carboxyphenylamino)-1-deoxy-D-ribulose 5-phosphate (R03509, EC 5.3.1.24). Catalysed by phosphoribosylanthranilate isomerase: C3E99_07585.
4. 1-(2-Carboxyphenylamino)-1-deoxy-D-ribulose 5-phosphate <=> Indoleglycerol phosphate. 1-(2-Carboxyphenylamino)-1-deoxy-D-ribulose 5-phosphate <=> Indoleglycerol phosphate + CO2 + H2O (R03508, EC 4.1.1.48). Catalysed by indole-3-glycerol phosphate synthase: C3E99_09325.
5. Indoleglycerol phosphate <=> L-Tryptophan. L-Serine + Indoleglycerol phosphate <=> L-Tryptophan + D-Glyceraldehyde 3-phosphate + H2O (R02722, EC 4.2.1.20). Catalysed by tryptophan synthase alpha chain: C3E99_07565; tryptophan synthase beta chain: trpB (C3E99_07575).

Glyoxylate cycle (module M00012, complete in this genome)
1. Acetyl-CoA + Oxaloacetate <=> Citrate. Citrate + CoA <=> Acetyl-CoA + H2O + Oxaloacetate (R00351, EC 2.3.3.1). Catalysed by citrate synthase: gltA (C3E99_09345).
2. Citrate <=> cis-Aconitate. Citrate <=> cis-Aconitate + H2O (R01325, EC 4.2.1.3). Catalysed by aconitate hydratase A / 2-methylisocitrate dehydratase: acnA (C3E99_12250).
3. cis-Aconitate <=> Isocitrate. Isocitrate <=> cis-Aconitate + H2O (R01900, EC 4.2.1.3). Catalysed by aconitate hydratase A / 2-methylisocitrate dehydratase: acnA.
4. Isocitrate <=> Glyoxylate. Isocitrate <=> Succinate + Glyoxylate (R00479, EC 4.1.3.1). Catalysed by isocitrate/methylisocitrate lyase: C3E99_08720.
5. Acetyl-CoA + Glyoxylate <=> (S)-Malate. (S)-Malate + CoA <=> Acetyl-CoA + H2O + Glyoxylate (R00472, EC 2.3.3.9). Catalysed by malate synthase: C3E99_05150.
6. (S)-Malate <=> Oxaloacetate. (S)-Malate + NAD+ <=> Oxaloacetate + NADH + H+ (R00342, EC 1.1.1.37). Catalysed by malate dehydrogenase: mdh (C3E99_01040).

Threonine biosynthesis, aspartate => homoserine => threonine (module M00018, complete in this genome)
1. L-Aspartate <=> 4-Phospho-L-aspartate. ATP + L-Aspartate <=> ADP + 4-Phospho-L-aspartate (R00480, EC 2.7.2.4). Catalysed by aspartate kinase: C3E99_04350, C3E99_07235.
2. 4-Phospho-L-aspartate <=> L-Aspartate 4-semialdehyde. L-Aspartate 4-semialdehyde + Orthophosphate + NADP+ <=> 4-Phospho-L-aspartate + NADPH + H+ (R02291, EC 1.2.1.11). Catalysed by aspartate-semialdehyde dehydrogenase: C3E99_00635.
3. L-Aspartate 4-semialdehyde <=> L-Homoserine. L-Homoserine + NAD+ <=> L-Aspartate 4-semialdehyde + NADH + H+ (R01773, EC 1.1.1.3). Catalysed by homoserine dehydrogenase: C3E99_16405. Alternatively: L-Homoserine + NADP+ <=> L-Aspartate 4-semialdehyde + NADPH + H+ (R01775, EC 1.1.1.3). Catalysed by homoserine dehydrogenase: C3E99_16405.
4. L-Homoserine <=> O-Phospho-L-homoserine. ATP + L-Homoserine <=> ADP + O-Phospho-L-homoserine (R01771, EC 2.7.1.39). Catalysed by homoserine kinase type II: thrB (C3E99_09500).
5. O-Phospho-L-homoserine <=> L-Threonine. O-Phospho-L-homoserine + H2O <=> L-Threonine + Orthophosphate (R01466, EC 4.2.3.1). Catalysed by threonine synthase: C3E99_10470.

Leucine biosynthesis, 2-oxoisovalerate => 2-oxoisocaproate (module M00432, complete in this genome)
1. 3-Methyl-2-oxobutanoic acid + Acetyl-CoA <=> alpha-Isopropylmalate. alpha-Isopropylmalate + CoA <=> Acetyl-CoA + 3-Methyl-2-oxobutanoic acid + H2O (R01213, EC 2.3.3.13). Catalysed by 2-isopropylmalate synthase: leuA (C3E99_05800).
2. alpha-Isopropylmalate <=> (2R,3S)-3-Isopropylmalate. alpha-Isopropylmalate <=> 2-Isopropylmaleate + H2O (R03968, EC 4.2.1.33). Catalysed by 3-isopropylmalate/(R)-2-methylmalate dehydratase large subunit: leuC (C3E99_11560), leuC (C3E99_18575), C3E99_18865; 3-isopropylmalate/(R)-2-methylmalate dehydratase small subunit: leuD (C3E99_11570), leuD (C3E99_18580), leuD (C3E99_18860). Then: (2R,3S)-3-Isopropylmalate <=> 2-Isopropylmaleate + H2O (R04001, EC 4.2.1.33). Catalysed by 3-isopropylmalate/(R)-2-methylmalate dehydratase large subunit: leuC, C3E99_18865; 3-isopropylmalate/(R)-2-methylmalate dehydratase small subunit: leuD.
3. (2R,3S)-3-Isopropylmalate => 4-Methyl-2-oxopentanoate. (2R,3S)-3-Isopropylmalate + NAD+ <=> (2S)-2-Isopropyl-3-oxosuccinate + NADH + H+ (R04426, EC 1.1.1.85). Catalysed by 3-isopropylmalate dehydrogenase: leuB (C3E99_07685). Then: 4-Methyl-2-oxopentanoate + CO2 <=> (2S)-2-Isopropyl-3-oxosuccinate (R01652). Non-enzymatic.

dTDP-L-Rha biosynthesis, Glc-1P => dTDP-L-Rha (module M00793, complete in this genome)
1. D-Glucose 1-phosphate <=> dTDP-glucose. dTTP + D-Glucose 1-phosphate <=> Diphosphate + dTDP-glucose (R02328, EC 2.7.7.24). Catalysed by glucose-1-phosphate thymidylyltransferase: rfbA (C3E99_17340).
2. dTDP-glucose <=> dTDP-4-oxo-6-deoxy-D-glucose. dTDP-glucose <=> dTDP-4-oxo-6-deoxy-D-glucose + H2O (R06513, EC 4.2.1.46). Catalysed by dTDP-glucose 4,6-dehydratase: rfbB (C3E99_17325).
3. dTDP-4-oxo-6-deoxy-D-glucose <=> dTDP-4-dehydro-beta-L-rhamnose (R06514, EC 5.1.3.13). Catalysed by dTDP-4-dehydrorhamnose 3,5-epimerase: rfbC (C3E99_17335).
4. dTDP-4-dehydro-beta-L-rhamnose <=> dTDP-L-rhamnose. dTDP-L-rhamnose + NADP+ <=> dTDP-4-dehydro-beta-L-rhamnose + NADPH + H+ (R02777, EC 1.1.1.133). Catalysed by dTDP-4-dehydrorhamnose reductase: rfbD (C3E99_17330).

Cysteine biosynthesis, serine => cysteine (module M00021, complete in this genome)
1. L-Serine <=> O-Acetyl-L-serine. L-Serine + Acetyl-CoA <=> O-Acetyl-L-serine + CoA (R00586, EC 2.3.1.30). Catalysed by serine O-acetyltransferase: C3E99_06750, C3E99_17430.
2. O-Acetyl-L-serine + Hydrogen sulfide <=> L-Cysteine. O-Acetyl-L-serine + Hydrogen sulfide <=> L-Cysteine + Acetate (R00897, EC 2.5.1.47). Catalysed by cysteine synthase: C3E99_04115, cysK (C3E99_07450), C3E99_17185.

Riboflavin biosynthesis, plants and bacteria, GTP => riboflavin/FMN/FAD (module M00125, partly present)
1. GTP <=> 2,5-Diamino-6-(5-phospho-D-ribosylamino)pyrimidin-4(3H)-one. GTP + 4 H2O <=> Formate + 2,5-Diamino-6-(5-phospho-D-ribosylamino)pyrimidin-4(3H)-one + 2 Orthophosphate (R00425, EC 3.5.4.25). Catalysed by GTP cyclohydrolase II: ribA (C3E99_15905); 3,4-dihydroxy 2-butanone 4-phosphate synthase / GTP cyclohydrolase II: ribB (C3E99_18335).
2. 2,5-Diamino-6-(5-phospho-D-ribosylamino)pyrimidin-4(3H)-one <=> 5-Amino-6-(5'-phosphoribosylamino)uracil. 2,5-Diamino-6-(5-phospho-D-ribosylamino)pyrimidin-4(3H)-one + H2O <=> 5-Amino-6-(5'-phosphoribosylamino)uracil + Ammonia (R03459, EC 3.5.4.26). Catalysed by diaminohydroxyphosphoribosylaminopyrimidine deaminase / 5-amino-6-(5-phosphoribosylamino)uracil reductase: ribD (C3E99_18280).
3. 5-Amino-6-(5'-phosphoribosylamino)uracil <=> 5-Amino-6-(5'-phospho-D-ribitylamino)uracil. 5-Amino-6-(5'-phospho-D-ribitylamino)uracil + NADP+ <=> 5-Amino-6-(5'-phosphoribosylamino)uracil + NADPH + H+ (R03458, EC 1.1.1.193). Catalysed by diaminohydroxyphosphoribosylaminopyrimidine deaminase / 5-amino-6-(5-phosphoribosylamino)uracil reductase: ribD.
4. 5-Amino-6-(5'-phospho-D-ribitylamino)uracil <=> 5-Amino-6-(1-D-ribitylamino)uracil. Reaction R07280. No gene is listed for this step.
5. New starting compound: D-Ribulose 5-phosphate <=> L-3,4-Dihydroxybutan-2-one 4-phosphate. D-Ribulose 5-phosphate <=> L-3,4-Dihydroxybutan-2-one 4-phosphate + Formate (R07281, EC 4.1.99.12). Catalysed by 3,4-dihydroxy 2-butanone 4-phosphate synthase / GTP cyclohydrolase II: ribB.
6. 5-Amino-6-(1-D-ribitylamino)uracil + L-3,4-Dihydroxybutan-2-one 4-phosphate <=> 6,7-Dimethyl-8-(D-ribityl)lumazine. 5-Amino-6-(1-D-ribitylamino)uracil + L-3,4-Dihydroxybutan-2-one 4-phosphate <=> 6,7-Dimethyl-8-(D-ribityl)lumazine + 2 H2O + Orthophosphate (R04457, EC 2.5.1.78). Catalysed by 6,7-dimethyl-8-ribityllumazine synthase: C3E99_18330.
7. 6,7-Dimethyl-8-(D-ribityl)lumazine <=> Riboflavin. 2 6,7-Dimethyl-8-(D-ribityl)lumazine <=> Riboflavin + 5-Amino-6-(1-D-ribitylamino)uracil (R00066, EC 2.5.1.9). Catalysed by riboflavin synthase: C3E99_18285.
8. Riboflavin <=> FMN. ATP + Riboflavin <=> ADP + FMN (R00549, EC 2.7.1.26). Catalysed by riboflavin kinase / FMN adenylyltransferase: C3E99_15560, C3E99_15970.
9. FMN <=> FAD. ATP + FMN <=> Diphosphate + FAD (R00161, EC 2.7.7.2). Catalysed by riboflavin kinase / FMN adenylyltransferase: C3E99_15560, C3E99_15970.

Heme biosynthesis, plants and bacteria, glutamate => heme (module M00121, partly present)
1. L-Glutamate <=> L-Glutamyl-tRNA(Glu). tRNA(Glu) + L-Glutamate + ATP <=> L-Glutamyl-tRNA(Glu) + Diphosphate + AMP (R05578, EC 6.1.1.17). Catalysed by glutamyl-tRNA synthetase: C3E99_09340, C3E99_18160.
2. L-Glutamyl-tRNA(Glu) <=> (S)-4-Amino-5-oxopentanoate. Reaction R04109. No gene is listed for this step.
3. (S)-4-Amino-5-oxopentanoate <=> 5-Aminolevulinate. Reaction R02272. No gene is listed for this step.
4. 5-Aminolevulinate <=> Porphobilinogen. 2 5-Aminolevulinate <=> Porphobilinogen + 2 H2O (R00036, EC 4.2.1.24). Catalysed by porphobilinogen synthase: C3E99_00555.
5. Porphobilinogen <=> Hydroxymethylbilane. 4 Porphobilinogen + H2O <=> Hydroxymethylbilane + 4 Ammonia (R00084, EC 2.5.1.61). Catalysed by hydroxymethylbilane synthase: C3E99_17660.
6. Hydroxymethylbilane <=> Uroporphyrinogen III. Hydroxymethylbilane <=> Uroporphyrinogen III + H2O (R03165, EC 4.2.1.75). Catalysed by uroporphyrinogen-III synthase: C3E99_17655.
7. Uroporphyrinogen III <=> Coproporphyrinogen III. Uroporphyrinogen III <=> Coproporphyrinogen III + 4 CO2 (R03197, EC 4.1.1.37). Catalysed by uroporphyrinogen decarboxylase: C3E99_17830.
8. Coproporphyrinogen III <=> Protoporphyrinogen IX. Coproporphyrinogen III + Oxygen <=> Protoporphyrinogen IX + 2 CO2 + 2 H2O (R03220, EC 1.3.3.3). Catalysed by coproporphyrinogen III oxidase: C3E99_08395. Alternatively: Coproporphyrinogen III + 2 S-Adenosyl-L-methionine <=> Protoporphyrinogen IX + 2 CO2 + 2 L-Methionine + 2 5'-Deoxyadenosine (R06895, EC 1.3.98.3). Catalysed by oxygen-independent coproporphyrinogen III oxidase: hemN (C3E99_06485).
9. Protoporphyrinogen IX => Protoporphyrin. Protoporphyrinogen IX + 3 Acceptor <=> Protoporphyrin + 3 Reduced acceptor (R12605, EC 1.3.99.-). Catalysed by protoporphyrinogen IX oxidase: C3E99_17825.
10. Protoporphyrin <=> Heme. Protoporphyrin + Fe2+ <=> Heme + 2 H+ (R00310, EC 4.98.1.1). Catalysed by protoporphyrin/coproporphyrin ferrochelatase: C3E99_14140.

C5 isoprenoid biosynthesis, non-mevalonate pathway (module M00096, partly present)
1. D-Glyceraldehyde 3-phosphate + Pyruvate <=> 1-Deoxy-D-xylulose 5-phosphate. Pyruvate + D-Glyceraldehyde 3-phosphate <=> 1-Deoxy-D-xylulose 5-phosphate + CO2 (R05636, EC 2.2.1.7). Catalysed by 1-deoxy-D-xylulose-5-phosphate synthase: C3E99_16005.
2. 1-Deoxy-D-xylulose 5-phosphate <=> 2-C-Methyl-D-erythritol 4-phosphate. 2-C-Methyl-D-erythritol 4-phosphate + NADP+ <=> 1-Deoxy-D-xylulose 5-phosphate + NADPH + H+ (R05688, EC 1.1.1.267). Catalysed by 1-deoxy-D-xylulose-5-phosphate reductoisomerase: C3E99_05075.
3. 2-C-Methyl-D-erythritol 4-phosphate <=> 4-(Cytidine 5'-diphospho)-2-C-methyl-D-erythritol. 2-C-Methyl-D-erythritol 4-phosphate + CTP <=> 4-(Cytidine 5'-diphospho)-2-C-methyl-D-erythritol + Diphosphate (R05633, EC 2.7.7.60). Catalysed by 2-C-methyl-D-erythritol 4-phosphate cytidylyltransferase / 2-C-methyl-D-erythritol 2,4-cyclodiphosphate synthase: ispDF (C3E99_07930).
4. 4-(Cytidine 5'-diphospho)-2-C-methyl-D-erythritol <=> 2-Phospho-4-(cytidine 5'-diphospho)-2-C-methyl-D-erythritol. 4-(Cytidine 5'-diphospho)-2-C-methyl-D-erythritol + ATP <=> 2-Phospho-4-(cytidine 5'-diphospho)-2-C-methyl-D-erythritol + ADP (R05634, EC 2.7.1.148). Catalysed by 4-diphosphocytidyl-2-C-methyl-D-erythritol kinase: C3E99_09220.
5. 2-Phospho-4-(cytidine 5'-diphospho)-2-C-methyl-D-erythritol <=> 2-C-Methyl-D-erythritol 2,4-cyclodiphosphate. 2-Phospho-4-(cytidine 5'-diphospho)-2-C-methyl-D-erythritol <=> 2-C-Methyl-D-erythritol 2,4-cyclodiphosphate + CMP (R05637, EC 4.6.1.12). Catalysed by 2-C-methyl-D-erythritol 4-phosphate cytidylyltransferase / 2-C-methyl-D-erythritol 2,4-cyclodiphosphate synthase: ispDF.
6. 2-C-Methyl-D-erythritol 2,4-cyclodiphosphate <=> 1-Hydroxy-2-methyl-2-butenyl 4-diphosphate. 2-C-Methyl-D-erythritol 2,4-cyclodiphosphate + 2 Reduced ferredoxin <=> 1-Hydroxy-2-methyl-2-butenyl 4-diphosphate + H2O + 2 Oxidized ferredoxin (R08689, EC 1.17.7.1). Catalysed by (E)-4-hydroxy-3-methylbut-2-enyl-diphosphate synthase: C3E99_02175. Alternatively: 1-Hydroxy-2-methyl-2-butenyl 4-diphosphate + H2O + Oxidized flavodoxin <=> 2-C-Methyl-D-erythritol 2,4-cyclodiphosphate + Reduced flavodoxin (R10859, EC 1.17.7.3). Catalysed by (E)-4-hydroxy-3-methylbut-2-enyl-diphosphate synthase: C3E99_02175.
7. 1-Hydroxy-2-methyl-2-butenyl 4-diphosphate <=> Isopentenyl diphosphate. 1-Hydroxy-2-methyl-2-butenyl 4-diphosphate + 2 Reduced ferredoxin + 2 H+ <=> Isopentenyl diphosphate + 2 Oxidized ferredoxin + H2O (R05884, EC 1.17.7.4). Catalysed by 4-hydroxy-3-methylbut-2-en-1-yl diphosphate reductase: C3E99_09495.
8. Isopentenyl diphosphate <=> Dimethylallyl diphosphate. Reaction R01123. No gene is listed for this step.

Lysine biosynthesis, DAP aminotransferase pathway, aspartate => lysine (module M00527, partly present)
1. L-Aspartate <=> 4-Phospho-L-aspartate. Reaction R00480 (C3E99_04350, C3E99_07235), as in step 1 of module M00018.
2. 4-Phospho-L-aspartate <=> L-Aspartate 4-semialdehyde. Reaction R02291 (C3E99_00635), as in step 2 of module M00018.
3. L-Aspartate 4-semialdehyde <=> (2S,4S)-4-Hydroxy-2,3,4,5-tetrahydrodipicolinate. L-Aspartate 4-semialdehyde + Pyruvate <=> (2S,4S)-4-Hydroxy-2,3,4,5-tetrahydrodipicolinate + H2O (R10147, EC 4.3.3.7). Catalysed by 4-hydroxy-tetrahydrodipicolinate synthase: C3E99_02025, C3E99_05960, C3E99_10100.
4. (2S,4S)-4-Hydroxy-2,3,4,5-tetrahydrodipicolinate <=> 2,3,4,5-Tetrahydrodipicolinate. 2,3,4,5-Tetrahydrodipicolinate + NAD+ + H2O <=> (2S,4S)-4-Hydroxy-2,3,4,5-tetrahydrodipicolinate + NADH + H+ (R04198, EC 1.17.1.8). Catalysed by 4-hydroxy-tetrahydrodipicolinate reductase: C3E99_19015. Alternatively: 2,3,4,5-Tetrahydrodipicolinate + NADP+ + H2O <=> (2S,4S)-4-Hydroxy-2,3,4,5-tetrahydrodipicolinate + NADPH + H+ (R04199, EC 1.17.1.8). Catalysed by 4-hydroxy-tetrahydrodipicolinate reductase: C3E99_19015.
5. 2,3,4,5-Tetrahydrodipicolinate <=> LL-2,6-Diaminoheptanedioate. Reaction R07613. No gene is listed for this step.
6. LL-2,6-Diaminoheptanedioate <=> meso-2,6-Diaminoheptanedioate (R02735, EC 5.1.1.7). Catalysed by diaminopimelate epimerase: C3E99_00585.
7. meso-2,6-Diaminoheptanedioate <=> L-Lysine. meso-2,6-Diaminoheptanedioate <=> L-Lysine + CO2 (R00451, EC 4.1.1.20). Catalysed by diaminopimelate decarboxylase: C3E99_05205, lysA (C3E99_12470).

Ubiquinone biosynthesis, prokaryotes, chorismate (+ polyprenyl-PP) => ubiquinol (module M00117, partly present)
1. Chorismate <=> 4-Hydroxybenzoate. Reaction R01302. No gene is listed for this step.
2. 4-Hydroxybenzoate + all-trans-Polyprenyl diphosphate <=> 4-Hydroxy-3-polyprenylbenzoate. all-trans-Polyprenyl diphosphate + 4-Hydroxybenzoate <=> 4-Hydroxy-3-polyprenylbenzoate + Diphosphate (R05000, EC 2.5.1.39). Catalysed by 4-hydroxybenzoate polyprenyltransferase: C3E99_00240.
3. 4-Hydroxy-3-polyprenylbenzoate <=> 2-Polyprenylphenol. Reaction R04985. No gene is listed for this step.
4. 2-Polyprenylphenol <=> 2-Polyprenyl-6-hydroxyphenol. Reaction R08768. No gene is listed for this step.
5. 2-Polyprenyl-6-hydroxyphenol <=> 2-Polyprenyl-6-methoxyphenol. 2-Polyprenyl-6-hydroxyphenol + S-Adenosyl-L-methionine <=> 2-Polyprenyl-6-methoxyphenol + S-Adenosyl-L-homocysteine (R08769, EC 2.1.1.222). Catalysed by 2-polyprenyl-6-hydroxyphenyl methylase / 3-demethylubiquinone-9 3-methyltransferase: C3E99_04355.
6. 2-Polyprenyl-6-methoxyphenol <=> 2-Methoxy-6-all-trans-polyprenyl-1,4-benzoquinol. 2-Polyprenyl-6-methoxyphenol + Oxygen <=> 2-Methoxy-6-all-trans-polyprenyl-1,4-benzoquinol + H2O (R12658, EC 1.14.13.-). Catalysed by 2-octaprenyl-6-methoxyphenol hydroxylase: C3E99_15885.
7. 2-Methoxy-6-all-trans-polyprenyl-1,4-benzoquinol <=> 5-Methoxy-2-methyl-3-(all-trans-polyprenyl)benzene-1,4-diol. S-Adenosyl-L-methionine + 2-Methoxy-6-all-trans-polyprenyl-1,4-benzoquinol <=> S-Adenosyl-L-homocysteine + 5-Methoxy-2-methyl-3-(all-trans-polyprenyl)benzene-1,4-diol (R09737, EC 2.1.1.201). Catalysed by demethylmenaquinone methyltransferase / 2-methoxy-6-polyprenyl-1,4-benzoquinol methylase: ubiE (C3E99_19120).
8. 5-Methoxy-2-methyl-3-(all-trans-polyprenyl)benzene-1,4-diol <=> 3-Demethylubiquinol. 5-Methoxy-2-methyl-3-(all-trans-polyprenyl)benzene-1,4-diol + Reduced acceptor + Oxygen <=> 3-Demethylubiquinol + Acceptor + H2O (R12067, EC 1.14.99.60). Catalysed by 3-demethoxyubiquinol 3-hydroxylase: C3E99_00305.
9. 3-Demethylubiquinol <=> Ubiquinol. S-Adenosyl-L-methionine + 3-Demethylubiquinol <=> S-Adenosyl-L-homocysteine + Ubiquinol (R12657, EC 2.1.1.64). Catalysed by 2-polyprenyl-6-hydroxyphenyl methylase / 3-demethylubiquinone-9 3-methyltransferase: C3E99_04355.

Siroheme biosynthesis, glutamyl-tRNA => siroheme (module M00846, partly present)
1. L-Glutamyl-tRNA(Glu) <=> (S)-4-Amino-5-oxopentanoate. Reaction R04109. No gene is listed for this step.
2. (S)-4-Amino-5-oxopentanoate <=> 5-Aminolevulinate. Reaction R02272. No gene is listed for this step.
3. 5-Aminolevulinate <=> Porphobilinogen. Reaction R00036 (C3E99_00555), as in step 4 of module M00121.
4. Porphobilinogen <=> Hydroxymethylbilane. Reaction R00084 (C3E99_17660), as in step 5 of module M00121.
5. Hydroxymethylbilane <=> Uroporphyrinogen III. Reaction R03165 (C3E99_17655), as in step 6 of module M00121.
